Ubiquinone and other pterpenoids biosynthesis in an organism or community that the file does not name
Subsystem of ModelinRefCondition_oaa_c (bgoli/cbmpy-dev), a genome-scale metabolic model of an organism or community that the file does not name. It holds 7 reactions.
The model file names no subsystems; reactions are grouped by the subsystem or pathway that their identifiers have in BiGG, VMH, KEGG or MetaCyc, so a group may be only a fragment of its pathway.

1. 1,4-dihydroxy-2-naphthoate phytyltransferase
   2 Oxidized ferredoxin + Phytyl diphosphate + 1,4-Dihydroxy-2-naphthoate => H+ + CO2 + Diphosphate + 2 Reduced ferredoxin + Demethylphylloquinone  (cytosol)

2. homogenitisate phytyltransferase, EC 2.5.1.115
   H+ + Homogentisate + Phytyl diphosphate => CO2 + Diphosphate + 2-Methyl-6-phytylquinol  (cytosol)

3. tocopherol cyclase (d), EC 5.5.1.24
   2-Methyl-6-phytylquinol => delta-Tocopherol  (cytosol)

4. tocopherol O-methyltransferase(2), EC 2.1.1.95
   S-Adenosyl-L-methionine + delta-Tocopherol <=> H+ + S-Adenosyl-L-homocysteine + beta-Tocopherol  (cytosol)

5. 2-methyl-6-phytylbenzoquinone methyltransferase, EC 2.1.1.295
   S-Adenosyl-L-methionine + 2-Methyl-6-phytylquinol <=> H+ + S-Adenosyl-L-homocysteine + 2,3-Dimethyl-5-phytylquinol  (cytosol)

6. tocopherol cyclase (g), EC 5.5.1.24
   2,3-Dimethyl-5-phytylquinol <=> gamma-Tocopherol  (cytosol)

7. tocopherol O-methyltransferase, EC 2.1.1.95
   S-Adenosyl-L-methionine + gamma-Tocopherol <=> H+ + S-Adenosyl-L-homocysteine + alpha-Tocopherol  (cytosol)